Polyketide sugar unit biosynthesis - Aeromonas veronii TH0426
KEGG pathway avo00523
Organism: Aeromonas veronii TH0426 (Prokaryotes > Bacteria > other Gammaproteobacteria > Aeromonas)
Derived from the reference map by orthology, which does not show that the pathway is active here.
Class: Metabolism > Metabolism of terpenoids and polyketides

## dTDP-L-Rha biosynthesis, Glc-1P => dTDP-L-Rha (module M00793, complete in this genome)
1. D-Glucose 1-phosphate => dTDP-glucose. dTTP + D-Glucose 1-phosphate <=> Diphosphate + dTDP-glucose (R02328, EC 2.7.7.24). Catalysed by glucose-1-phosphate thymidylyltransferase: AMS64_16695.
2. dTDP-glucose => dTDP-4-oxo-6-deoxy-D-glucose. dTDP-glucose <=> dTDP-4-oxo-6-deoxy-D-glucose + H2O (R06513, EC 4.2.1.46). Catalysed by dTDP-glucose 4,6-dehydratase: AMS64_16705.
3. dTDP-4-oxo-6-deoxy-D-glucose <=> dTDP-4-dehydro-beta-L-rhamnose (R06514, EC 5.1.3.13). Catalysed by dTDP-4-dehydrorhamnose 3,5-epimerase: AMS64_16690.
4. dTDP-4-dehydro-beta-L-rhamnose => dTDP-L-rhamnose. dTDP-L-rhamnose + NADP+ <=> dTDP-4-dehydro-beta-L-rhamnose + NADPH + H+ (R02777, EC 1.1.1.133). Catalysed by dTDP-4-dehydrorhamnose reductase: AMS64_16700.

## Modules complete in this genome
* dTDP-L-Rha biosynthesis, Glc-1P => dTDP-L-Rha (M00793)
